A KEGG organism pathway
Organism: Escherichia coli DH1 (Prokaryotes > Bacteria > Enterobacteria > Escherichia)
Projected from a reference pathway through KEGG orthologs, so not all of it need apply to this organism.

[Reactions]
* L-Arginine <=> D-Arginine (R00567, EC 5.1.1.10). Catalysed by amino-acid racemase: ygeA (ECDH1ME8569_2747).
* L-Alanine <=> D-Alanine (R00401, EC 5.1.1.1). Catalysed by alanine racemase: alr (ECDH1ME8569_3910), dadX (ECDH1ME8569_1129).
* D-Alanine => D-Alanyl-D-alanine. ATP + 2 D-Alanine <=> ADP + Orthophosphate + D-Alanyl-D-alanine (R01150, EC 6.3.2.4). Catalysed by D-alanine-D-alanine ligase: ddlB (ECDH1ME8569_0089), ddl (ECDH1ME8569_0367).
* L-Glutamine <=> D-Glutamine (R00579, EC 5.1.1.10). Catalysed by amino-acid racemase: ygeA.
* D-Glutamine => D-Glutamate. D-Glutamine + H2O <=> D-Glutamate + Ammonia (R01579, EC 3.5.1.2). Catalysed by glutaminase: yneH (ECDH1ME8569_1467), ybaS (ECDH1ME8569_0469).
* D-Glutamate => UDP-N-acetylmuramoyl-L-alanyl-D-glutamate. ATP + UDP-N-acetylmuramoyl-L-alanine + D-Glutamate <=> ADP + Orthophosphate + UDP-N-acetylmuramoyl-L-alanyl-D-glutamate (R02783, EC 6.3.2.9). Catalysed by UDP-N-acetylmuramoylalanine--D-glutamate ligase: murD (ECDH1ME8569_0085).
* N-Acetyl-D-glutamate <=> N-Acetyl-L-glutamate (R13097, EC 5.1.1.25). Catalysed by L-Ala-D/L-Glu epimerase / N-acetyl-D-glutamate racemase: ycjG (ECDH1ME8569_1268).
* L-Glutamate <=> D-Glutamate (R00260, EC 5.1.1.3). Catalysed by glutamate racemase: murI (ECDH1ME8569_3835).
* L-Serine <=> D-Serine (R00589, EC 5.1.1.10). Catalysed by amino-acid racemase: ygeA.
* D-Serine <=> Pyruvate. D-Serine <=> Pyruvate + Ammonia (R00221, EC 4.3.1.18). Catalysed by D-serine dehydratase: dsdA (ECDH1ME8569_2305).
* L-Ornithine <=> D-Ornithine (R00672, EC 5.1.1.10). Catalysed by amino-acid racemase: ygeA.
* D-Phenylalanine => Phenylpyruvate. D-Phenylalanine + H2O + Quinone <=> Phenylpyruvate + Ammonia + Hydroquinone (R01374, EC 1.4.5.1). Catalysed by D-amino-acid dehydrogenase: dadA (ECDH1ME8569_1128).
* L-Cysteine <=> D-Cysteine (R00903, EC 5.1.1.10). Catalysed by amino-acid racemase: ygeA.
* D-Cysteine => Pyruvate. D-Cysteine + H2O <=> Hydrogen sulfide + Ammonia + Pyruvate (R01874, EC 4.4.1.15). Catalysed by D-cysteine desulfhydrase: yedO (ECDH1ME8569_1859).
* LL-2,6-Diaminoheptanedioate <=> meso-2,6-Diaminoheptanedioate (R02735, EC 5.1.1.7). Catalysed by diaminopimelate epimerase: dapF (ECDH1ME8569_3689).
* meso-2,6-Diaminoheptanedioate => L-Lysine. meso-2,6-Diaminoheptanedioate <=> L-Lysine + CO2 (R00451, EC 4.1.1.20). Catalysed by diaminopimelate decarboxylase: lysA (ECDH1ME8569_2745).
* L-Lysine <=> D-Lysine (R00460, EC 5.1.1.10). Catalysed by amino-acid racemase: ygeA.

The pathway described above: D-Amino acid metabolism - Escherichia coli DH1
KEGG pathway edj00470
Class: Metabolism > Metabolism of other amino acids
